Propanoate metabolism in Shewanella halifaxensis (strain HAW-EB4)
Subsystem of Path2Models BMID000000140779, a genome-scale metabolic model of Shewanella halifaxensis (strain HAW-EB4). It holds 24 reactions and 33 genes.
The model assigns no subsystems; reactions are grouped by the KEGG pathway of their KEGG reaction, so a group may be only a fragment of its pathway. Arrows are two-way because the pipeline did not curate directions.

reaction | equation | compartment | EC | gene rule | PMID
MNXR341_i: Acetyl-CoA:acetyl-CoA C-acetyltransferase | CoA + acetoacetyl-CoA(4-) <-> 2 acetyl-CoA(4-) | intracellular | 2.3.1.16, 2.3.1.9 | Shal_2132 or Shal_2141 or Shal_2748 or Shal_2878 | -
MNXR3607_i: 3-Oxopropanoate:NAD+ oxidoreductase (decarboxylating, CoA-acetylating) | CoA + 3-oxopropanoate + NAD(+) <-> NADH(2-) + CO(2) + acetyl-CoA(4-) | intracellular | 1.2.1.-, 1.2.1.18, 1.2.1.27 | Shal_0985 or Shal_2877 or MetaCyc_GH1X_1001_MONOMER or MetaCyc_GH1X_2977_MONOMER | -
MNXR5704_i: 3-Oxopropanoate:NADP+ oxidoreductase (decarboxylating, CoA-acetylating) | CO(2) + acetyl-CoA(4-) + NADPH <-> CoA + 3-oxopropanoate + NADP(+) | intracellular | 1.2.1.-, 1.2.1.18 | Shal_0985 or Shal_2877 | -
MNXR738_i: L-Alanine:3-oxopropanoate aminotransferase | 3-oxopropanoate + L-alanine zwitterion <-> beta-alanine zwitterion + pyruvate | intracellular | 2.6.1.18 | Shal_0986 or Shal_1002 or MetaCyc_GH1X_1002_MONOMER | -
MNXR32735_i: beta-alanine:2-oxoglutarate aminotransferase | 3-oxopropanoate + L-glutamate <-> beta-alanine zwitterion + 2-oxoglutarate | intracellular | 2.6.1.19, 2.6.1.55 | Shal_1002 or Shal_0986 or MetaCyc_GH1X_1018_MONOMER | -
MNXR3442_i: (2S,3R)-3-hydroxybutane-1,2,3-tricarboxylate pyruvate-lyase (succinate-forming) | pyruvate + succinate(2-) <-> (2S,3R)-3-hydroxybutane-1,2,3-tricarboxylate | intracellular | 4.1.3.30 | Shal_1961 or MetaCyc_GH1X_2035_MONOMER | -
MNXR3548_i: (2S,3R)-3-Hydroxybutane-1,2,3-tricarboxylate hydro-lyase | (2S,3R)-3-hydroxybutane-1,2,3-tricarboxylate <-> (Z)-but-2-ene-1,2,3-tricarboxylate + H2O | intracellular | 4.2.1.99 | Shal_0482 or MetaCyc_GH1X_491_MONOMER | -
MNXR8994_i: 3-oxopropanoate:NADP+ oxidoreductase (CoA-malonylating) | H(+) + malonyl-CoA(5-) + NADPH <-> CoA + 3-oxopropanoate + NADP(+) | intracellular | 1.2.1.-, 1.2.1.18, 1.2.1.75 | Shal_0985 or Shal_2877 | -
MNXR8460_i: Acetyl-CoA:propanoate CoA-transferase | acetate + propionyl-CoA(4-) <-> acetyl-CoA(4-) + propionate | intracellular | 2.8.3.1 | Shal_2741 | -
MNXR358_i: Acetyl-CoA:carbon-dioxide ligase (ADP-forming) | H(+) + malonyl-CoA(5-) + ADP + phosphate <-> acetyl-CoA(4-) + ATP + bicarbonate | intracellular | 6.4.1.2 | Shal_0595 | -
MNXR5887_i: ATP:propanoate adenylyltransferase | H(+) + ATP + propionate <-> diphosphate(3-) + propanoyl-AMP(1-) | intracellular | 2.8.3.1, 6.2.1.1, 6.2.1.17 | Shal_2900 or Shal_1697 | -
MNXR5630_i: Propionyladenylate:CoA propionyltransferase | H(+) + AMP + propionyl-CoA(4-) <-> CoA + propanoyl-AMP(1-) | intracellular | 6.2.1.1, 6.2.1.17 | Shal_2900 or Shal_1697 | -
MNXR4375_i: ATP:propanoate phosphotransferase | ATP + propionate <-> propanoyl phosphate + ADP | intracellular | 2.7.2.1, 2.7.2.15 | Shal_2595 | -
MNXR4501_i: propanoyl-CoA:phosphate propanoyltransferase | CoA + propanoyl phosphate <-> propionyl-CoA(4-) + phosphate | intracellular | 2.3.1.8, 2.3.1.n10 | Shal_2596 | -
MNXR3609_i: (S)-Methylmalonate semialdehyde:NAD+ oxidoreductase (CoA-propanoylating) | CoA + NAD(+) + (S)-methylmalonate semialdehyde <-> NADH(2-) + CO(2) + propionyl-CoA(4-) | intracellular | 1.2.1.27 | Shal_0985 or Shal_2877 | -
MNXR15324_i: 3-Oxopropanoate:NAD+ oxidoreductase (decarboxylating, CoA-acetylating) | H(+) + NADH(2-) + (R)-methylmalonyl-CoA(5-) <-> CoA + NAD(+) + (S)-methylmalonate semialdehyde | intracellular | 1.2.1.18 | Shal_0985 or Shal_2877 | -
MNXR15038_i: Propane-1,3-diol:NAD+ 1-oxidoreductase | H(+) + NADH(2-) + propanal <-> propan-1-ol + NAD(+) | intracellular | 1.1.1.1, 1.1.1.202 | MetaCyc_GH1X_2080_MONOMER or MetaCyc_GH1X_2336_MONOMER | -
MNXR3938_i: propanoyl-CoA:formate C-propanoyltransferase | formate + propionyl-CoA(4-) <-> CoA + 2-oxobutanoate | intracellular | 2.3.1.54 | Shal_2592 | -
MNXR8529_i: 1-aminocyclopropane-1-carboxylate aminohydrolase (isomerizing) | NH4(+) + 2-oxobutanoate <-> 1-aminocyclopropanecarboxylic acid zwitterion + H2O | intracellular | 3.5.99.7 | MetaCyc_GH1X_83_MONOMER | -
MNXR3444_i: propanoyl-CoA:oxaloacetate C-propanoyltransferase (thioester-hydrolysing, 1-carboxyethyl-forming) | H2O + oxaloacetate + propionyl-CoA(4-) <-> H(+) + (2R,3S)-2-methylcitrate + CoA | intracellular | 2.3.3.5, 4.1.3.31 | Shal_1962 | -
MNXR14826_i: lactoyl-CoA:propanoate CoA-transferase | (S)-lactate + propionyl-CoA(4-) <-> lactoyl-CoA(4-) + propionate | intracellular | 2.8.3.1 | Shal_2741 | -
MNXR4458_i: 3-Hydroxypropionyl-CoA hydro-lyase | H2O + acryloyl-CoA(4-) <-> 3-hydroxypropanoyl-CoA(4-) | intracellular | 4.2.1.116, 4.2.1.17 | Shal_0016 or Shal_2127 or Shal_2129 or Shal_2670 | -
MNXR4958_i: Succinate:CoA ligase (ADP-forming) | ADP + phosphate + succinyl-CoA(5-) <-> CoA + succinate(2-) + ATP | intracellular | 6.2.1.4, 6.2.1.5 | Shal_2486 or Shal_2487 | -
MNXR55927_i: Succinate:CoA ligase (GDP-forming) | H(+) + CoA + succinate(2-) + GTP <-> GDP(2-) + phosphate + succinyl-CoA(5-) | intracellular | 6.2.1.4 | Shal_2486 or Shal_2487 | -